Peptidoglycan biosynthesis in Streptococcus thermophilus (strain ATCC BAA-491 / LMD-9)
Subsystem of Path2Models BMID000000140502, a genome-scale metabolic model of Streptococcus thermophilus (strain ATCC BAA-491 / LMD-9). It holds 17 reactions and 27 genes.
The model assigns no subsystems; reactions are grouped by the KEGG pathway of their KEGG reaction, so a group may be only a fragment of its pathway. Arrows are two-way because the pipeline did not curate directions.

1. UDP-N-acetylmuramoyl-L-alanyl-D-glutamyl-meso-2,6-diaminoheptanedioate:D-alanyl-D-alanine ligase(ADP-forming) (MNXR5251_i), EC 6.3.2.10, 6.3.2.15
   H(+) + UDP-N-acetylmuramoyl-L-alanyl-D-glutamyl-6-carboxy-L-lysyl-D-alanyl-D-alanine + ADP + phosphate <=> UDP-N-acetylmuramoyl-L-alanyl-D-gamma-glutamyl-meso-2,6-diaminoheptanedioate(4-) + ATP + D-alanyl-D-alanine  (intracellular)
   Genes: STER_1534 or MetaCyc_GJ9F_1534_MONOMER
   KEGG R04617

2. D-alanine:D-alanine ligase (ADP-forming) (MNXR614_i), EC 6.3.2.4
   H(+) + D-alanyl-D-alanine + ADP + phosphate <=> 2 D-alanine zwitterion + ATP  (intracellular)
   Genes: STER_1544 or MetaCyc_GJ9F_1544_MONOMER
   KEGG R01150

3. UDP-N-acetylmuramoyl-L-alanyl-D-glutamyl-L-lysine:alanyl-D-alanine ligase (ADP-forming) (MNXR56012_i), EC 6.3.2.10
   H(+) + ADP + UDP-N-acetyl-alpha-D-muramoyl-L-alanyl-gamma-D-glutamyl-L-lysyl-D-alanyl-D-alanine + phosphate <=> ATP + D-alanyl-D-alanine + UDP-N-acetylmuramoyl-L-alanyl-D-gamma-glutamyl-L-lysine(3-)  (intracellular)
   Genes: STER_1534
   KEGG R04573

4. UDP-N-acetylmuramoyl-L-alanyl-D-glutamate:L-lysine gamma-ligase (ADP-forming) (MNXR55972_i), EC 6.3.2.7
   H(+) + ADP + UDP-N-acetylmuramoyl-L-alanyl-D-gamma-glutamyl-L-lysine(3-) + phosphate <=> ATP + L-lysinium(1+) + UDP-N-acetylmuramoyl-L-alanyl-D-glutamate(4-)  (intracellular)
   Genes: STER_0387 or MetaCyc_GJ9F_387_MONOMER
   KEGG R02786

5. UDP-N-acetylmuramoyl-L-alanyl-D-glutamate:(L)-meso-2,6-diaminoheptanedioate gamma-ligase (ADP-forming) (MNXR5186_i), EC 6.3.2.13
   H(+) + UDP-N-acetylmuramoyl-L-alanyl-D-gamma-glutamyl-meso-2,6-diaminoheptanedioate(4-) + ADP + phosphate <=> ATP + meso-2,6-diaminopimelic acid dizwitterion + UDP-N-acetylmuramoyl-L-alanyl-D-glutamate(4-)  (intracellular)
   Genes: STER_1233 or MetaCyc_GJ9F_387_MONOMER
   KEGG R02788

6. UDP-N-acetylmuramoyl-L-alanine:D-glutamate ligase(ADP-forming) (MNXR5205_i), EC 6.3.2.9
   H(+) + ADP + phosphate + UDP-N-acetylmuramoyl-L-alanyl-D-glutamate(4-) <=> UDP-N-acetylmuramoyl-L-alaninate(3-) + ATP + D-glutamate  (intracellular)
   Genes: STER_0773 or MetaCyc_GJ9F_773_MONOMER
   KEGG R02783

7. UDP-N-acetylmuramate:L-alanine ligase (ADP-forming) (MNXR55986_i), EC 6.3.2.8
   H(+) + UDP-N-acetylmuramoyl-L-alaninate(3-) + ADP + phosphate <=> ATP + L-alanine zwitterion + UDP-N-acetyl-alpha-D-muramate  (intracellular)
   Genes: STER_0286 or MetaCyc_GJ9F_286_MONOMER
   KEGG R03193

8. UDP-N-acetylmuramate:NADP+ oxidoreductase (MNXR56251_i), EC 1.1.1.158
   H(+) + NADH(2-) + UDP-N-acetyl-3-O-(1-carboxylatovinyl)-alpha-D-glucosamine <=> UDP-N-acetyl-alpha-D-muramate + NAD(+)  (intracellular)
   Genes: STER_1497
   KEGG R03191

9. UDP-N-acetylmuramate:NADP+ oxidoreductase (MNXR55988_i), EC 1.1.1.158
   H(+) + UDP-N-acetyl-3-O-(1-carboxylatovinyl)-alpha-D-glucosamine + NADPH <=> NADP(+) + UDP-N-acetyl-alpha-D-muramate  (intracellular)
   Genes: STER_1497 or MetaCyc_GJ9F_1497_MONOMER
   KEGG R03192

10. undecaprenyl-diphosphate phosphohydrolase (MNXR56541_i), EC 3.6.1.27
   H2O + Undecaprenyl diphosphate <=> H(+) + ditrans,octacis-undecaprenyl phosphate + phosphate  (intracellular)
   Genes: STER_0215 or MetaCyc_GJ9F_215_MONOMER
   KEGG R05627

11. UDPMurAc(oyl-L-Ala-D-gamma-Glu-L-Lys-D-Ala-D-Ala):undecaprenyl-phosphate phospho-N-acetylmuramoyl-pentapeptide-transferase (MNXR59903_i), EC 2.7.8.13
   undecaprenyldiphosphonato-N-acetylmuramoyl-L-alanyl-D-gamma-glutamyl-L-lysyl-D-alanyl-D-alanine + UMP(2-) <=> UDP-N-acetyl-alpha-D-muramoyl-L-alanyl-gamma-D-glutamyl-L-lysyl-D-alanyl-D-alanine + ditrans,octacis-undecaprenyl phosphate  (intracellular)
   Genes: STER_1665
   KEGG R05629

12. UDP-N-acetylmuramoyl-L-alanyl-gamma-D-glutamyl-meso-2,6-diaminopimeloyl-D-alanyl-D-alanine:undecaprenyl-phosphate phospho-N-acetylmuramoyl-pentapeptide-transferase (MNXR36199_i), EC 2.7.8.13
   UDP-N-acetylmuramoyl-L-alanyl-D-glutamyl-6-carboxy-L-lysyl-D-alanyl-D-alanine + ditrans,octacis-undecaprenyl phosphate <=> N-acetylmuramoyl-L-alanyl-D-glutamyl-meso-2,6-diaminopimelyl-D-alanyl-D-alanine-diphosphoundecaprenol + UMP(2-)  (intracellular)
   Genes: STER_1665 or MetaCyc_GJ9F_217_MONOMER or MetaCyc_GJ9F_1665_MONOMER
   KEGG R05630

13. UDP-N-acetyl-D-glucosamine:undecaprenyl-diphospho-N-acetylmuramoyl-L-alanyl-gamma-D-glutamyl-meso-2,6-diaminopimeloyl-D-alanyl-D-alanine 4-beta-N-acetylglucosaminlytransferase (MNXR55985_i), EC 2.4.1.227
   H(+) + N-acetylmuramoyl-L-alanyl-D-glutamyl-meso-2,6-diaminopimelyl-D-alanyl-D-alanine-diphosphoundecaprenyl-N-acetylglucosamine + UDP <=> N-acetylmuramoyl-L-alanyl-D-glutamyl-meso-2,6-diaminopimelyl-D-alanyl-D-alanine-diphosphoundecaprenol + UDP-N-acetyl-alpha-D-glucosamine(2-)  (intracellular)
   Genes: STER_0774 or MetaCyc_GJ9F_1065_MONOMER or MetaCyc_GJ9F_774_MONOMER
   KEGG R05032, R06174

14. Phosphoenolpyruvate:UDP-N-acetyl-D-glucosamine 1-carboxyvinyl-transferase (MNXR55980_i), EC 2.5.1.7
   UDP-N-acetyl-alpha-D-glucosamine(2-) + phosphoenolpyruvate <=> UDP-N-acetyl-3-O-(1-carboxylatovinyl)-alpha-D-glucosamine + phosphate  (intracellular)
   Genes: STER_1123 or STER_1519 or MetaCyc_GJ9F_1123_MONOMER or MetaCyc_GJ9F_1519_MONOMER
   KEGG R00660

15. UDP-N-acetyl-D-glucosamine:N-acetyl-alpha-D-muramyl(oyl-L-Ala-gamma-D-Glu-L-Lys-D-Ala-D-Ala)-diphosphoundecaprenol 4-beta-N-acetylglucosaminlytransferase (MNXR55984_i), EC 2.4.1.227
   H(+) + undecaprenyldiphosphonato-N-acetyl-(N-acetylglucosaminyl)muramoyl-L-alanyl-gamma-D-glutamyl-L-lysyl-D-alanyl-D-alanine + UDP <=> undecaprenyldiphosphonato-N-acetylmuramoyl-L-alanyl-D-gamma-glutamyl-L-lysyl-D-alanyl-D-alanine + UDP-N-acetyl-alpha-D-glucosamine(2-)  (intracellular)
   Genes: STER_0774 or MetaCyc_GJ9F_774_MONOMER
   KEGG R05662, R06173

16. L-alanyl-tRNA:undecaprenyl-diphospho-N-acetylmuramoyl-(N-acetylglucosamine)-L-alanyl-gamma-D-glutamyl-L-lysyl-(L-alanyl)-D-alanyl-D-alanine alanyltransferase (MNXR60920_i), EC 2.3.2.-
   Undecaprenyl-diphospho-N-acetylmuramoyl-(N-acetylglucosamine)-L-alanyl-gamma-D-glutamyl-L-lysyl-(L-alanyl-L-alanyl)-D-alanyl-D-alanine + tRNA(Ala) <=> Undecaprenyl-diphospho-N-acetylmuramoyl-(N-acetylglucosamine)-L-alanyl-gamma-D-glutamyl-L-lysyl-(L-alanyl)-D-alanyl-D-alanine + Ala-tRNA(Ala)  (intracellular)
   Genes: STER_0644
   KEGG R08780

17. L-alanyl-tRNA:undecaprenyl-diphospho-N-acetylmuramoyl-(N-acetylglucosamine)-L-alanyl-gamma-D-glutamyl-L-lysyl-D-alanyl-D-alanine N6-alanyltransferase (MNXR60919_i), EC 2.3.2.10
   undecaprenyldiphosphonato-N-acetyl-(N-acetylglucosaminyl)muramoyl-L-alanyl-gamma-D-glutamyl-L-lysyl-D-alanyl-D-alanine + Ala-tRNA(Ala) <=> Undecaprenyl-diphospho-N-acetylmuramoyl-(N-acetylglucosamine)-L-alanyl-gamma-D-glutamyl-L-lysyl-(L-alanyl)-D-alanyl-D-alanine + tRNA(Ala)  (intracellular)
   Genes: STER_1112
   KEGG R08779

Genes: STER_1534, MetaCyc_GJ9F_1534_MONOMER, STER_1233, MetaCyc_GJ9F_387_MONOMER, STER_0286, MetaCyc_GJ9F_286_MONOMER, STER_0773, MetaCyc_GJ9F_773_MONOMER, STER_1544, MetaCyc_GJ9F_1544_MONOMER, STER_1123, STER_1519, MetaCyc_GJ9F_1123_MONOMER, MetaCyc_GJ9F_1519_MONOMER, STER_1497, MetaCyc_GJ9F_1497_MONOMER, STER_0215, MetaCyc_GJ9F_215_MONOMER, STER_0774, MetaCyc_GJ9F_774_MONOMER, STER_1665, STER_0387, MetaCyc_GJ9F_217_MONOMER, MetaCyc_GJ9F_1665_MONOMER, MetaCyc_GJ9F_1065_MONOMER, STER_0644, STER_1112